AGORA2 Enterococcus faecalis CH570: Folate metabolism
Organism: Enterococcus faecalis CH570
22 reactions and 15 genes.

- chorismate + L-glutamine -> 4-amino-4-deoxychorismate + L-glutamate in the cytosol. 4-amino-4-deoxychorismate synthase (EC 2.6.1.85), no gene assigned. MetaNetX MNXR30623.
- 4-amino-4-deoxychorismate -> 4-Aminobenzoate + H+ + Pyruvate in the cytosol. 4-aminobenzoate synthase (EC 4.1.3.38), no gene assigned. MetaNetX MNXR467.
- 2-Amino-4-hydroxy-6-hydroxymethyl-7,8-dihydropteridine + 4-Aminobenzoate -> Dihydropteroate + H2O in the cytosol. dihydropteroate synthase (EC 2.5.1.15), encoded by UM5_RS04165. MetaNetX MNXR1587.
- ATP + Dihydropteroate + L-glutamate -> ADP + 7,8-Dihydrofolate + H+ + phosphate in the cytosol. dihydrofolate synthase (EC 6.3.2.12), encoded by 1158656.3.2801_11_19.peg. MetaNetX MNXR32670.
- 7,8-Dihydrofolate + NADP+ <-> Folate + NADPH in the cytosol. dihydrofolate reductase (EC 1.5.1.3), encoded by UM5_RS12105. MetaNetX MNXR2269.
- 7,8-Dihydrofolate + H+ + NADPH <-> NADP+ + 5,6,7,8-Tetrahydrofolate in the cytosol. Dihydrofolate Reductase (EC 1.5.1.3), encoded by 1158656.3.1578_12.peg or 1158656.3.411_12.peg. Rhea 15012; KEGG R00939; MetaNetX MNXR97401.
- ATP + L-glutamate + 5,6,7,8-Tetrahydrofolate -> ADP + H+ + phosphate + Tetrahydrofolyl-[Glu](2) in the cytosol. TetrahydrofolateL-glutamate gamma-ligase (ADP-forming) (EC 6.3.2.17), encoded by 1158656.3.2801_11_19.peg. MetaNetX MNXR82872.
- ATP + Formate + 5,6,7,8-Tetrahydrofolate -> 10-Formyltetrahydrofolate + ADP + phosphate in the cytosol. Formate-Tetrahydrofolate Ligase (EC 6.3.2.17), encoded by UM5_RS12805. MetaNetX MNXR2319.
- 10-Formyltetrahydrofolate + ATP + 4 L-glutamate -> 10-formyltetrahydrofolate-[Glu](5) + ADP + 3 H2O + H+ + phosphate in the cytosol. Folylpolyglutamate Synthetase (10Fthf) (EC 6.3.2.17), encoded by UM5_RS18275 and UM5_RS18275. MetaNetX MNXR81305.
- H2O + 5,10-Methenyltetrahydrofolate <-> 10-Formyltetrahydrofolate + H+ in the cytosol. Methenyltetrahydrofolate Cyclohydrolase (EC 3.5.4.9), encoded by UM5_RS12805 or (UM5_RS09115 and UM5_RS09115). Rhea 23703; KEGG R01655; MetaNetX MNXR101748.
- 2-Amino-4-hydroxy-6-hydroxymethyl-7,8-dihydropteridine diphosphate + 4-Aminobenzoate -> Dihydropteroate + Diphosphate in the cytosol. dihydropteroate synthase (EC 2.5.1.15), encoded by 1158656.3.55.peg. MetaNetX MNXR69004.
- 7,8-dihydroneopterin 3-triphosphate(4-) + 3 H2O -> Dihydroneopterin + 2 H+ + 3 phosphate in the cytosol. alkaline phosphatase (Dihydroneopterin) (EC 3.1.3.1), encoded by UM5_RS18700. MetaNetX MNXR603.
- Dihydroneopterin -> 2-Amino-4-hydroxy-6-hydroxymethyl-7,8-dihydropteridine + glycolaldehyde in the cytosol. dihydroneopterin aldolase (EC 4.1.2.25), encoded by 1158656.3.59_7.peg. MetaNetX MNXR1567.
- 2-Amino-4-hydroxy-6-hydroxymethyl-7,8-dihydropteridine + ATP -> 2-Amino-4-hydroxy-6-hydroxymethyl-7,8-dihydropteridine diphosphate + AMP + H+ in the cytosol. 2-amino-4-hydroxy-6-hydroxymethyldihydropteridine diphosphokinase (EC 2.7.6.3), encoded by 1158656.3.58.peg. MetaNetX MNXR55638.
- meso-2,6-Diaminoheptanedioate + H2O + NADP+ <-> H+ + L-2-Amino-6-oxopimelate + NADPH + Ammonium in the cytosol. Meso-diaminopimelate D-dehydrogenase (EC 1.4.1.16), encoded by 1158656.3.1509.peg. MetaNetX MNXR93769.
- 5-formyltetrahydrofolate(2-) + ATP -> ADP + 5,10-Methenyltetrahydrofolate + phosphate in the cytosol. 5-Formethyltetrahydrofolate Cyclo-Ligase (EC 6.3.3.2), encoded by UM5_RS17475. Rhea 10491; KEGG R02301; MetaNetX MNXR99668.
- 5,10-Methylenetetrahydrofolate + NADP+ <-> 5,10-Methenyltetrahydrofolate + NADPH in the cytosol. Methylenetetrahydrofolate Dehydrogenase (NADP) (EC 1.5.1.5), encoded by UM5_RS09115 and UM5_RS09115. Rhea 22815; KEGG R01220; MetaNetX MNXR101749.
- 5-Methyltetrahydrofolate + NADP+ <-> 2 H+ + 5,10-Methylenetetrahydrofolate + NADPH in the cytosol. methylenetetrahydrofolate reductase NADPH2 (EC 1.5.1.20), no gene assigned. MetaNetX MNXR3645.
- GTP + H2O -> Formamidopyrimidine nucleoside triphosphate in the cytosol. GTP 7, 8-8, 9-Dihydrolase (EC 3.5.4.16), encoded by UM5_RS04175. MetaNetX MNXR2834.
- Formamidopyrimidine nucleoside triphosphate + H2O -> 2,5-Diaminopyrimidine nucleoside triphosphate + Formate + H+ in the cytosol. Formamidopyrimidine Nucleoside Triphosphate 7, 8-8, 9-Dihydrolase (EC 3.5.4.16), encoded by UM5_RS04175. MetaNetX MNXR85297.
- 2,5-Diaminopyrimidine nucleoside triphosphate -> 2,5-Diamino-6-(5-triphosphoryl-3,4-trihydroxy-2-oxopentyl)- amino-4-oxopyrimidine in the cytosol. GTP 7, 8-8, 9-Dihydrolase (EC 3.5.4.16), encoded by UM5_RS04175. MetaNetX MNXR74388.
- 7,8-dihydroneopterin 3-triphosphate(4-) + H2O -> 2,5-Diamino-6-(5-triphosphoryl-3,4-trihydroxy-2-oxopentyl)- amino-4-oxopyrimidine in the cytosol. 2-Amino-4-Hydroxy-6- (Erythro-1, 2, 3-Trihydroxypropyl) Dihydropteridine Triphosphate 7, 8-8, 9-Dihydrolase (EC 3.5.4.16), encoded by UM5_RS04175. MetaNetX MNXR74304.

Genes: UM5_RS18700, 1158656.3.1509.peg, UM5_RS12105, 1158656.3.1578_12.peg, 1158656.3.411_12.peg, 1158656.3.2801_11_19.peg, 1158656.3.59_7.peg, UM5_RS04165, 1158656.3.55.peg, UM5_RS18275, UM5_RS17475, UM5_RS12805, 1158656.3.58.peg, UM5_RS09115, UM5_RS04175